Lactobacillus collinoides strain 237 (Tjmoutinho/Lactobacillus): Starch and sucrose metabolism
Organism: Secundilactobacillus collinoides
8 reactions and 9 genes.
The model file names no subsystems; reactions are grouped by the subsystem or pathway that their identifiers have in BiGG, VMH, KEGG or MetaCyc, so a group may be only a fragment of its pathway.

1. alpha,alpha-Trehalose:orthophosphate beta-D-glucosyltransferase, EC 2.4.1.64
   Phosphate + TRHL <=> D-Glucose + beta-D-Glucose 1-phosphate  (cytosol)
   Genes: (33960_._6_._peg_._2835 or 33960_._6_._peg_._716) and 33960_._6_._peg_._2835

2. Maltose:phosphate 1-beta-D-glucosyltransferase, EC 2.4.1.8
   Phosphate + Maltose <=> D-Glucose + beta-D-Glucose 1-phosphate  (cytosol)
   Genes: (33960_._6_._peg_._2835 or 33960_._6_._peg_._716) and 33960_._6_._peg_._2835

3. Maltodextrin glucosidase (maltotriose), EC 2.4.1.8, 3.2.1.20
   H2O + Amylotriose <=> D-Glucose + Maltose  (cytosol)
   Genes: 33960_._6_._peg_._1441

4. Dextrin 6-alpha-D-glucanohydrolase, EC 3.2.1.33
   H2O + Starch <=> D-Glucose + Amylose  (cytosol)
   Genes: 33960_._6_._peg_._924

5. maltose glucohydrolase, EC 3.2.1.20
   H2O + Maltose => 2 D-Glucose  (cytosol)
   Genes: 33960_._6_._peg_._1441 or (33960_._6_._peg_._179 or 33960_._6_._peg_._180)

6. beta-D-Glucose 1-phosphate 1,6-phosphomutase, EC 5.4.2.6
   beta-D-Glucose 1-phosphate <=> beta-D-Glucose 6-phosphate  (cytosol)
   Genes: 33960_._6_._peg_._2837 or 33960_._6_._peg_._2837

7. cellobiose glucohydrolase, EC 3.2.1.21
   H2O + CELB => 2 beta-D-Glucose  (cytosol)
   Genes: 33960_._6_._peg_._520 or 33960_._6_._peg_._574

8. cellobiose glucohydrolase, EC 3.2.1.21, 3.2.1.74
   H2O + CELB => 2 D-Glucose  (cytosol)
   Genes: 33960_._6_._peg_._520 or 33960_._6_._peg_._574